AGORA2 Escherichia coli EC4203: CoA synthesis
Organism: Escherichia coli EC4203
13 reactions and 12 genes.

reaction | equation | compartment | EC | gene rule | PMID
r0578: ATP:Pantothenate 4-Phosphotransferase | ATP + pantetheine ⇌ ADP + proton + Pantetheine 4-phosphate | cytosol | 2.7.1.33 | 1005523.3.4750_7.peg | -
PTPAT: Phosphopantetheine Adenylyltransferase (Ec 2.7.7.3) | ATP + proton + Pantetheine 4-phosphate → Dephospho-CoA + Diphosphate | cytosol | - | 1005523.3.4365_15.peg | -
DPCOAK: Dephospho Coenzyme A Kinase | ATP + Dephospho-CoA → ADP + Coenzyme A + proton | cytosol | 2.7.1.24 | 1005523.3.82_12.peg | -
2DHPL: 2 dehydropantoate formaldehyde lyase 3 methyl 2 oxobutanoate forming | 2-Dehydropantoate ⇌ 3-methyl-2-oxobutanoate + formaldehyde | cytosol | - | ECEC4203_RS02490 | -
MOHMT: 3-methyl-2-oxobutanoate hydroxymethyltransferase | 3-methyl-2-oxobutanoate + Water + 5,10-Methylenetetrahydrofolate → 2-Dehydropantoate + 5,6,7,8-Tetrahydrofolate | cytosol | 2.1.2.11 | 1005523.3.114.peg | -
DPR: 2-dehydropantoate 2-reductase | 2-Dehydropantoate + proton + Nicotinamide adenine dinucleotide phosphate - reduced → Nicotinamide adenine dinucleotide phosphate + (R)-Pantoate | cytosol | 1.1.1.169 | 1005523.3.452.peg | -
PANTS: pantothenate synthase | beta-alanine + ATP + (R)-Pantoate → AMP + proton + (R)-Pantothenate + Diphosphate | cytosol | 6.3.2.1 | 1005523.3.113.peg | -
PNTK: Pantothenate Kinase | ATP + (R)-Pantothenate → D-4-Phosphopantothenate + ADP + proton | cytosol | 2.7.1.33 | 1005523.3.4750_7.peg | -
PPNCL3: Phosphopantothenate-Cysteine Ligase | D-4-Phosphopantothenate + ATP + L-cysteine → N-((R)-4-Phosphopantothenoyl)-L-cysteine + AMP + proton + Diphosphate | cytosol | 6.3.2.-, 6.3.2.5 | ECEC4203_RS04470 | -
PPCDC: Phosphopantothenoylcysteine Decarboxylase | N-((R)-4-Phosphopantothenoyl)-L-cysteine + proton → Carbon dioxide + Pantetheine 4-phosphate | cytosol | 4.1.1.36 | 1005523.3.4370.peg | -
r0671: (R)-4-Phosphopantothenate:L-Cysteine Ligase Ec:6.3.2.5 | D-4-Phosphopantothenate + CTP + L-cysteine → N-((R)-4-Phosphopantothenoyl)-L-cysteine + CMP + proton + Diphosphate | cytosol | 6.3.2.5 | 1005523.3.4370.peg | -
ACPS1: acyl-carrier protein synthase | apoprotein + Coenzyme A → acyl carrier protein + proton + adenosine 3,5-bismonophosphate(4-) | cytosol | 2.7.8.7 | ECEC4203_RS09695 or ECEC4203_RS19810 | -
ACPpds: [acyl-carrier-protein] phosphodiesterase | acyl carrier protein + Water → apoprotein + proton + Pantetheine 4-phosphate | cytosol | 3.1.4.14 | ECEC4203_RS23455 | -